A KEGG organism pathway
Organism: Endosymbiont of Bathymodiolus septemdierum (Prokaryotes > Bacteria > other Gammaproteobacteria > unclassified Gammaproteobacteria)
Genes are placed on KEGG's reference pathway by orthology. The organism may not use every step.

Reactions
- Acetyl-CoA => Malonyl-CoA. ATP + Acetyl-CoA + HCO3- <=> ADP + Orthophosphate + Malonyl-CoA (R00742, EC 6.4.1.2). Catalysed by acetyl-CoA carboxylase, biotin carboxylase subunit: accC (BSEPE_1467); acetyl-CoA carboxylase carboxyl transferase subunit alpha: accA (BSEPE_1326); acetyl-CoA carboxylase carboxyl transferase subunit beta: accD (BSEPE_1513); acetyl-CoA carboxylase biotin carboxyl carrier protein: accB (BSEPE_1468).
- Fumarate <=> (S)-Malate. (S)-Malate <=> Fumarate + H2O (R01082, EC 4.2.1.2). Catalysed by fumarate hydratase, class I: fumA (BSEPE_0579).
- Succinate => Succinyl-CoA. ATP + Succinate + CoA <=> ADP + Orthophosphate + Succinyl-CoA (R00405, EC 6.2.1.5). Catalysed by succinyl-CoA synthetase alpha subunit: sucD (BSEPE_0249); succinyl-CoA synthetase beta subunit: sucC (BSEPE_0250).
- 2-Oxoglutarate => Isocitrate. Isocitrate + NADP+ <=> 2-Oxoglutarate + CO2 + NADPH + H+ (R00267, EC 1.1.1.42). Catalysed by isocitrate dehydrogenase: icd (BSEPE_0760).
- Isocitrate => cis-Aconitate. Isocitrate <=> cis-Aconitate + H2O (R01900, EC 4.2.1.3). Catalysed by aconitate hydratase 2 / 2-methylisocitrate dehydratase: acnB (BSEPE_1426).
- cis-Aconitate => Citrate. Citrate <=> cis-Aconitate + H2O (R01325, EC 4.2.1.3). Catalysed by aconitate hydratase 2 / 2-methylisocitrate dehydratase: acnB.
- 10-Formyltetrahydrofolate => 5,10-Methenyltetrahydrofolate. 5,10-Methenyltetrahydrofolate + H2O <=> 10-Formyltetrahydrofolate + H+ (R01655, EC 3.5.4.9). Catalysed by methylenetetrahydrofolate dehydrogenase (NADP+) / methenyltetrahydrofolate cyclohydrolase: folD (BSEPE_1227).
- 5,10-Methenyltetrahydrofolate => 5,10-Methylenetetrahydrofolate. 5,10-Methylenetetrahydrofolate + NADP+ <=> 5,10-Methenyltetrahydrofolate + NADPH (R01220, EC 1.5.1.5). Catalysed by methylenetetrahydrofolate dehydrogenase (NADP+) / methenyltetrahydrofolate cyclohydrolase: folD.
- 5,10-Methylenetetrahydrofolate => 5-Methyltetrahydrofolate. 5-Methyltetrahydrofolate + NAD+ <=> 5,10-Methylenetetrahydrofolate + NADH + H+ (R07168, EC 1.5.1.54). Catalysed by methylenetetrahydrofolate reductase (NADH): metF (BSEPE_1242).
- Acetate => Acetyl-CoA. ATP + Acetate + CoA <=> AMP + Diphosphate + Acetyl-CoA (R00235, EC 6.2.1.1). Catalysed by acetyl-CoA synthetase: acs (BSEPE_0979).

This pathway is Carbon fixation pathways in prokaryotes - Endosymbiont of Bathymodiolus septemdierum.
KEGG pathway ebh00720
Class: Metabolism > Energy metabolism
